Reactions with no subsystem in Lelliottia amnigena (part 2 of 3)
Subsystem of 61646.0 (lanl/friendlyNets), a genome-scale metabolic model of Lelliottia amnigena. It holds 402 reactions and 277 genes.

- 2 H+ + Diisotetradecanoylphosphatidylserine → Diisotetradecanoylphosphatidylethanolamine + CO2 in the cytosol. isotetradecanoyl-phosphatidylserine decarboxylase (EC 4.1.1.65), encoded by QXZ19532.1.
- L-Serine + Homocysteine ⇌ Cystathionine + H2O in the cytosol. L-Serine hydro-lyase (adding homocysteine) (EC 4.2.1.22), encoded by QXZ18137.1.
- H2O + Cystathionine → NH3 + Pyruvate + Homocysteine in the cytosol. Cystathionine L-homocysteine-lyase (deaminating) (EC 4.4.1.8), encoded by QXZ20545.1.
- CDP-1,2-dihexadec-9-enoylglycerol + L-Serine → phosphatidylserine dihexadec-9-enoyl + CMP + 2 H+ in the cytosol. Phosphatidylserine syntase (n-C16:1) (EC 2.7.8.8), encoded by QXZ20883.1.
- 2 H+ + phosphatidylserine dihexadec-9-enoyl → phosphatidylethanolamine dihexadec-9enoyl + CO2 in the cytosol. Phosphatidylserine decarboxylase (n-C16:1) (EC 4.1.1.65), encoded by QXZ19532.1.
- CDP-1,2-dianteisopentadecanoylglycerol + L-Serine → Dianteisopentadecanoylphosphatidylserine + CMP + 2 H+ in the cytosol. anteisopentadecanoyl-CDPdiacylglycerol-serine O-phosphatidyltransferase (EC 2.7.8.8), encoded by QXZ20883.1.
- 2 H+ + Dianteisopentadecanoylphosphatidylserine → Dianteisopentadecanoylphosphatidylethanolamine + CO2 in the cytosol. anteisopentadecanoyl-phosphatidylserine decarboxylase (EC 4.1.1.65), encoded by QXZ19532.1.
- CDP-1,2-dianteisoheptadecanoylglycerol + L-Serine → Dianteisoheptadecanoylphosphatidylserine + CMP + 2 H+ in the cytosol. anteisoheptadecanoyl-CDPdiacylglycerol-serine O-phosphatidyltransferase (EC 2.7.8.8), encoded by QXZ20883.1.
- 2 H+ + Dianteisoheptadecanoylphosphatidylserine → Dianteisoheptadecanoylphosphatidylethanolamine + CO2 in the cytosol. anteisoheptadecanoyl-phosphatidylserine decarboxylase (EC 4.1.1.65), encoded by QXZ19532.1.
- L-Serine + CDP-1,2-dioctadecanoylglycerol → CMP + 2 H+ + phosphatidylserine dioctadecanoyl in the cytosol. Phosphatidylserine syntase (n-C18:0) (EC 2.7.8.8), encoded by QXZ20883.1.
- phosphatidylserine dioctadecanoyl + 2 H+ → CO2 + phosphatidylethanolamine dioctadecanoyl in the cytosol. Phosphatidylserine decarboxylase (n-C18:0) (EC 4.1.1.65), encoded by QXZ19532.1.
- L-Serine + CDP-1,2-didodecanoylglycerol → CMP + 2 H+ + phosphatidylserine didodecanoyl in the cytosol. Phosphatidylserine syntase (n-C12:0) (EC 2.7.8.8), encoded by QXZ20883.1.
- phosphatidylserine didodecanoyl + 2 H+ → phosphatidylethanolamine didodecanoyl + CO2 in the cytosol. Phosphatidylserine decarboxylase (n-C12:0) (EC 4.1.1.65), encoded by QXZ19532.1.
- L-Serine + CDP-1,2-diisopentadecanoylglycerol → CMP + 2 H+ + Diisopentadecanoylphosphatidylserine in the cytosol. isopentadecanoyl-CDPdiacylglycerol-serine O-phosphatidyltransferase (EC 2.7.8.8), encoded by QXZ20883.1.
- Diisopentadecanoylphosphatidylserine + 2 H+ → Diisopentadecanoylphosphatidylethanolamine + CO2 in the cytosol. isopentadecanoyl-phosphatidylserine decarboxylase (EC 4.1.1.65), encoded by QXZ19532.1.
- CDP-1,2-diisoheptadecanoylglycerol + L-Serine → Diisoheptadecanoylphosphatidylserine + CMP + 2 H+ in the cytosol. isoheptadecanoyl-CDPdiacylglycerol-serine O-phosphatidyltransferase (EC 2.7.8.8), encoded by QXZ20883.1.
- 2 H+ + Diisoheptadecanoylphosphatidylserine → Diisoheptadecanoylphosphatidylethanolamine + CO2 in the cytosol. isoheptadecanoyl-phosphatidylserine decarboxylase (EC 4.1.1.65), encoded by QXZ19532.1.
- L-Serine + CDP-1,2-ditetradec-7-enoylglycerol → CMP + 2 H+ + phosphatidylserine ditetradec-7-enoyl in the cytosol. Phosphatidylserine syntase (n-C14:1) (EC 2.7.8.8), encoded by QXZ20883.1.
- phosphatidylserine ditetradec-7-enoyl + 2 H+ → CO2 + phosphatidylethanolamine ditetradec-7-enoyl in the cytosol. Phosphatidylserine decarboxylase (n-C14:1) (EC 4.1.1.65), encoded by QXZ19532.1.
- L-Serine + CDP-1,2-dihexadecanoylglycerol → CMP + 2 H+ + phosphatidylserine dihexadecanoyl in the cytosol. Phosphatidylserine syntase (n-C16:0) (EC 2.7.8.8), encoded by QXZ20883.1.
- phosphatidylserine dihexadecanoyl + 2 H+ → CO2 + phosphatidylethanolamine dihexadecanoyl in the cytosol. Phosphatidylserine decarboxylase (n-C16:0) (EC 4.1.1.65), encoded by QXZ19532.1.
- Glycerol-3-phosphate + fa12coa → 1-anteisoheptadecanoyl-sn-glycerol 3-phosphate + CoA in the cytosol. anteisoheptadecanoyl-glycerol-3-phosphate O-acyltransferase (EC 2.3.1.15), encoded by QXZ19642.1.
- H+ + Glycerol-3-phosphate + Palmitoyl-CoA → CoA + 1-hexadecanoyl-sn-glycerol 3-phosphate in the cytosol. glycerol-3-phosphate: acyl-coa acyltransferase (16:0) (EC 2.3.1.15), encoded by QXZ19642.1.
- Glycerol-3-phosphate + CDP-1,2-dianteisoheptadecanoylglycerol ⇌ CMP + Dianteisoheptadecanoylphosphatidylglycerophosphate in the cytosol. anteisoheptadecanoyl-CDPdiacylglycerol:sn-glycerol-3-phosphate 3-phosphatidyltransferase (EC 2.7.8.5), encoded by QXZ21377.1.
- Dianteisoheptadecanoylphosphatidylglycerophosphate + H2O → Dianteisoheptadecanoylphosphatidylglycerol + Phosphate + H+ in the cytosol. anteisoheptadecanoyl-Phosphatidylglycerophosphate phosphohydrolase (EC 3.1.3.27), encoded by QXZ17712.1.
- Glycerol-3-phosphate + CDP-1,2-diisoheptadecanoylglycerol ⇌ CMP + Diisoheptadecanoylphosphatidylglycerophosphate in the cytosol. isoheptadecanoyl-CDPdiacylglycerol:sn-glycerol-3-phosphate 3-phosphatidyltransferase (EC 2.7.8.5), encoded by QXZ21377.1.
- Diisoheptadecanoylphosphatidylglycerophosphate + H2O → Diisoheptadecanoylphosphatidylglycerol + Phosphate + H+ in the cytosol. isoheptadecanoyl-Phosphatidylglycerophosphate phosphohydrolase (EC 3.1.3.27), encoded by QXZ17712.1.
- H2O + 1-hexadec-9-enoyl-sn-glycerol 3-phosphate ⇌ 2 H+ + Glycerol-3-phosphate + hexadecenoate in the cytosol. Lysophospholipase L1 (2-acylglycerophosphotidate, n-C16:1) (periplasm) (EC 3.1.1.5), encoded by QXZ20043.1.
- Glycerol-3-phosphate + CDP-1,2-diisotetradecanoylglycerol ⇌ CMP + Diisotetradecanoylphosphatidylglycerophosphate in the cytosol. isotetradecanoyl-CDPdiacylglycerol:sn-glycerol-3-phosphate 3-phosphatidyltransferase (EC 2.7.8.5), encoded by QXZ21377.1.
- Diisotetradecanoylphosphatidylglycerophosphate + H2O → Diisotetradecanoylphosphatidylglycerol + Phosphate + H+ in the cytosol. isotetradecanoyl-Phosphatidylglycerophosphate phosphohydrolase (EC 3.1.3.27), encoded by QXZ17712.1.
- Glycerol-3-phosphate + CDP-1,2-didodecanoylglycerol ⇌ CMP + Phosphatidylglycerophosphate didodecanoyl in the cytosol. Phosphatidylglycerol synthase (n-C12:0) (EC 2.7.8.5), encoded by QXZ21377.1.
- Phosphatidylglycerophosphate didodecanoyl + H2O → Phosphatidylglycerol didodecanoyl + Phosphate + H+ in the cytosol. phosphatidylglycerol phosphate phosphatase (n-C14:0) (EC 3.1.3.27), encoded by QXZ17712.1.
- Glycerol-3-phosphate + CDP-1,2-dihexadec-9-enoylglycerol ⇌ CMP + Phosphatidylglycerophosphate dihexadec-9-enoyl in the cytosol. Phosphatidylglycerol synthase (n-C16:1) (EC 2.7.8.5), encoded by QXZ21377.1.
- Phosphatidylglycerophosphate dihexadec-9-enoyl + H2O → Phosphatidylglycerol dihexadec-9-enoyl + Phosphate + H+ in the cytosol. phosphatidylglycerol phosphate phosphatase (n-C16:1) (EC 3.1.3.27), encoded by QXZ17712.1.
- 1-Acyl-sn-glycero-3-phosphoglycerol hexadec-9-enoyl + H2O ⇌ H+ + Glycerophosphoglycerol + hexadecenoate in the cytosol. Lysophospholipase L1 (2-acylglycerophosphoglycerol, n-C16:1) (periplasm) (EC 3.1.1.5), encoded by QXZ20043.1.
- Glycerophosphoglycerol + H2O → Glycerol + H+ + Glycerol-3-phosphate in the cytosol. Glycerophosphodiester phosphodiesterase (Glycerophosphoglycerol) (EC 3.1.4.46), encoded by QXZ20156.1.
- 2-Acyl-sn-glycero-3-phosphoglycerol dodecanoyl + H2O ⇌ H+ + ddca + Glycerophosphoglycerol in the cytosol. Lysophospholipase L2 (2-acylglycerophosphoglycerol, n-C12:0) (EC 3.1.1.5), encoded by QXZ20043.1.
- 1-Acyl-sn-glycero-3-phosphoethanolamine dodecanoyl + H2O ⇌ H+ + Glycerophosphoethanolamine + ddca in the cytosol. Lysophospholipase L1 (2-acylglycerophosphoethanolamine, n-C12:0) (periplasm) (EC 3.1.1.5), encoded by QXZ20043.1.
- 2-Acyl-sn-glycero-3-phosphoethanolamine octadec-11-enoyl + H2O ⇌ H+ + Glycerophosphoethanolamine + octadecenoate in the cytosol. Lysophospholipase L2 (2-acylglycerophosphoethanolamine, n-C18:1) (EC 3.1.1.5), encoded by QXZ20043.1.
- H2O + 2-Acyl-sn-glycero-3-phosphoethanolamine (n-C18:0) ⇌ H+ + Glycerophosphoethanolamine + ocdca in the cytosol. Lysophospholipase L2 (2-acylglycerophosphoethanolamine, n-C18:0) (EC 3.1.1.5), encoded by QXZ20043.1.
- 1-Acyl-sn-glycero-3-phosphoethanolamine tetradecanoyl + H2O ⇌ H+ + Glycerophosphoethanolamine + Myristic acid in the cytosol. Lysophospholipase L1 (2-acylglycerophosphoethanolamine, n-C14:0) (periplasm) (EC 3.1.1.5), encoded by QXZ20043.1.
- 1-Acyl-sn-glycero-3-phosphoethanolamine hexadecanoyl + H2O ⇌ H+ + Palmitate + Glycerophosphoethanolamine in the cytosol. Lysophospholipase L1 (2-acylglycerophosphoethanolamine, n-C16:0) (periplasm) (EC 3.1.1.5), encoded by QXZ20043.1.
- 1-Acyl-sn-glycero-3-phosphoglycerol hexadecanoyl + H2O ⇌ H+ + Palmitate + Glycerophosphoglycerol in the cytosol. Lysophospholipase L1 (2-acylglycerophosphoglycerol, n-C16:0) (periplasm) (EC 3.1.1.5), encoded by QXZ20043.1.
- 1-Acyl-sn-glycero-3-phosphoglycerol octadecanoyl + H2O ⇌ H+ + ocdca + Glycerophosphoglycerol in the cytosol. Lysophospholipase L1 (2-acylglycerophosphoglycerol, n-C18:0) (periplasm) (EC 3.1.1.5), encoded by QXZ20043.1.
- ocdca + 2-Acyl-sn-glycero-3-phosphoethanolamine (n-C18:0) + ATP → phosphatidylethanolamine dioctadecanoyl + PPi + AMP + H+ in the cytosol. 2-acyl-glycerophospho-ethanolamine acyltransferase (n-C18:0) (EC 2.3.1.40), encoded by QXZ20683.1 or QXZ20683.1.
- 2-Acyl-sn-glycero-3-phosphoglycerol octadecanoyl + ATP + ocdca → Phosphatidylglycerol dioctadecanoyl + PPi + AMP + H+ in the cytosol. 2-acyl-glycerophospho-glycerol acyltransferase (n-C18:0) (EC 2.3.1.40), encoded by QXZ20683.1 or QXZ20683.1.
- 1,2-dioctadecanoyl-sn-glycerol 3-phosphate + H2O ⇌ H+ + ocdca + 2-octadecanoyl-sn-glycerol 3-phosphate in the cytosol. Phospholipase A1 (phosphatidate, n-C18:0) (periplasm) (EC 3.1.1.32), encoded by QXZ20039.1.
- H2O + 2-Acyl-sn-glycero-3-phosphoglycerol octadecanoyl ⇌ H+ + ocdca + Glycerophosphoglycerol in the cytosol. Lysophospholipase L2 (2-acylglycerophosphoglycerol, n-C18:0) (EC 3.1.1.5), encoded by QXZ20043.1.
- 1-Acyl-sn-glycero-3-phosphoglycerol tetradec-7-enoyl + H2O ⇌ H+ + Glycerophosphoglycerol + tetradecenoate in the cytosol. Lysophospholipase L1 (2-acylglycerophosphoglycerol, n-C14:1) (periplasm) (EC 3.1.1.5), encoded by QXZ20043.1.
- 2-Acyl-sn-glycero-3-phosphoglycerol tetradecanoyl + H2O ⇌ H+ + Glycerophosphoglycerol + Myristic acid in the cytosol. Lysophospholipase L2 (2-acylglycerophosphoglycerol, n-C14:0) (EC 3.1.1.5), encoded by QXZ20043.1.
- H2O + 2-Acyl-sn-glycero-3-phosphoglycerol octadec-11-enoyl ⇌ H+ + Glycerophosphoglycerol + octadecenoate in the cytosol. Lysophospholipase L2 (2-acylglycerophosphoglycerol, n-C18:1) (EC 3.1.1.5), encoded by QXZ20043.1.
- 1-Acyl-sn-glycero-3-phosphoglycerol dodecanoyl + H2O ⇌ H+ + ddca + Glycerophosphoglycerol in the cytosol. Lysophospholipase L1 (2-acylglycerophosphoglycerol, n-C12:0) (periplasm) (EC 3.1.1.5), encoded by QXZ20043.1.
- 1-Acyl-sn-glycero-3-phosphoglycerol tetradecanoyl + H2O ⇌ H+ + Glycerophosphoglycerol + Myristic acid in the cytosol. Lysophospholipase L1 (2-acylglycerophosphoglycerol, n-C14:0) (periplasm) (EC 3.1.1.5), encoded by QXZ20043.1.
- 1-Acyl-sn-glycero-3-phosphoglycerol octadec-11-enoyl + H2O ⇌ H+ + Glycerophosphoglycerol + octadecenoate in the cytosol. Lysophospholipase L1 (2-acylglycerophosphoglycerol, n-C18:1) (periplasm) (EC 3.1.1.5), encoded by QXZ20043.1.
- H2O + 2-Acyl-sn-glycero-3-phosphoglycerol hexadec-9-enoyl ⇌ H+ + Glycerophosphoglycerol + hexadecenoate in the cytosol. Lysophospholipase L2 (2-acylglycerophosphoglycerol, n-C16:1) (EC 3.1.1.5), encoded by QXZ20043.1.
- 2-Acyl-sn-glycero-3-phosphoglycerol hexadec-9-enoyl + ATP + hexadecenoate → PPi + AMP + H+ + Phosphatidylglycerol dihexadec-9-enoyl in the cytosol. 2-acyl-glycerophospho-glycerol acyltransferase (n-C16:1) (EC 2.3.1.40), encoded by QXZ20683.1 or QXZ20683.1.
- ATP + CoA + hexadecenoate → Hexadecenoyl-CoA + PPi + AMP in the cytosol. fatty-acid--CoA ligase (hexadecenoate), peroxisomal, encoded by QXZ21499.1 or QXZ18064.1.
- 2-Acyl-sn-glycero-3-phosphoethanolamine hexadec-9-enoyl + H2O ⇌ H+ + Glycerophosphoethanolamine + hexadecenoate in the cytosol. Lysophospholipase L2 (2-acylglycerophosphoethanolamine, n-C16:1) (EC 3.1.1.5), encoded by QXZ20043.1.
- 1-Acyl-sn-glycero-3-phosphoethanolamine tetradec-7-enoyl + H2O ⇌ H+ + Glycerophosphoethanolamine + tetradecenoate in the cytosol. Lysophospholipase L1 (2-acylglycerophosphoethanolamine, n-C14:1) (periplasm) (EC 3.1.1.5), encoded by QXZ20043.1.
- tetradecenoate + 2-Acyl-sn-glycero-3-phosphoethanolamine tetradec-7-enoyl + ATP → phosphatidylethanolamine ditetradec-7-enoyl + PPi + AMP + H+ in the cytosol. 2-acyl-glycerophospho-ethanolamine acyltransferase (n-C14:1) (EC 2.3.1.40), encoded by QXZ20683.1 or QXZ20683.1.
- octadecenoate + 2-Acyl-sn-glycero-3-phosphoglycerol octadec-11-enoyl + ATP → Phosphatidylglycerol dioctadec-11-enoyl + PPi + AMP + H+ in the cytosol. 2-acyl-glycerophospho-glycerol acyltransferase (n-C18:1) (EC 2.3.1.40), encoded by QXZ20683.1 or QXZ20683.1.
- ATP + octadecenoate + 2-Acyl-sn-glycero-3-phosphoethanolamine octadec-11-enoyl → phosphatidylethanolamine dioctadec-11-enoyl + PPi + AMP + H+ in the cytosol. 2-acyl-glycerophospho-ethanolamine acyltransferase (n-C18:1) (EC 2.3.1.40), encoded by QXZ20683.1 or QXZ20683.1.
- ATP + CoA + octadecenoate → Octadecenoyl-CoA + PPi + AMP in the cytosol. fatty-acid--CoA ligase (octadecenoate), encoded by QXZ21499.1 or QXZ18064.1.
- → DNA replication in the cytosol. DNA replication, encoded by QXZ20351.1 or QXZ20493.1 or QXZ19150.1 or QXZ21461.1 or QXZ19282.1 or (QXZ17706.1 and QXZ19861.1 and (QXZ19626.1 or QXZ19598.1) and QXZ19174.1 and QXZ19858.1 and QXZ19977.1 and QXZ18767.1 and QXZ21112.1 and QXZ19860.1 and QXZ18369.1 and QXZ18930.1) or QXZ19358.1.
- GTP + Sulfate + H2O + ATP → GDP + APS + Phosphate + PPi + H+ in the cytosol. Sulfate adenyltransferase, encoded by QXZ20738.1 and QXZ20737.1.
- NADP + L-Allothreonine ⇌ NADPH + L-2-Amino-acetoacetate + H+ in the cytosol. L-allo-threonine dehydrogenase, encoded by QXZ17973.1.
- Succinylbenzoyl-CoA → CoA + 1-4-Dihydroxy-2-naphthoate in the cytosol. O-Succinylbenzoyl-CoA 1,4-dihydroxy-2-naphthoate-lyase (EC 4.1.3.36), encoded by QXZ21099.1.
- FADH2 + Ubiquinone-8 → FAD + H+ + Ubiquinol-8 in the cytosol. succinate dehyrdogenase, encoded by QXZ18720.1 or QXZ21688.1.
- 12-methyl-3-hydroxy-tetra-decanoyl-ACP ⇌ 12-methyl-trans-tetra-dec-2-enoyl-ACP + H2O in the cytosol. 12-methyl-3-hydroxy-tetra-decanoyl-ACP hydro-lyase (EC 4.2.1.0), encoded by QXZ18497.1.
- NADH + H+ + 12-methyl-trans-tetra-dec-2-enoyl-ACP → 12-methyl-tetra-decanoyl-ACP + NAD in the cytosol. 12-methyl-trans-tetra-dec-2-enoyl-ACP:NAD+ oxidoreductase (A-specific) (EC 1.3.1.0), encoded by QXZ17724.1.
- LACT + H2O ⇌ D-Glucose + Galactose in the cytosol. Lactose galactohydrolase (EC 3.2.1.108, 3.2.1.23), encoded by QXZ18952.1.
- Maltopentaose + H2O ⇌ Maltotetraose + D-Glucose in the cytosol. Maltodextrin glucosidase (maltopentaose), encoded by QXZ19010.1.
- H2O + Maltohexaose ⇌ D-Glucose + Maltopentaose in the cytosol. Maltodextrin glucosidase (maltohexaose), encoded by QXZ19010.1.
- D-Glucose ⇌ D-Fructose in the cytosol. D-glucose aldose-ketose-isomerase (EC 5.3.1.5), encoded by QXZ19722.1.
- D-Fructose + ATP → ADP + H+ + D-fructose-6-phosphate in the cytosol. ATP:D-fructose 6-phosphotransferase (EC 2.7.1.1, 2.7.1.4), encoded by QXZ21640.1 or QXZ17868.1.
- NAD + D-mannitol-1-phosphate ⇌ NADH + H+ + D-fructose-6-phosphate in the cytosol. D-Mannitol-1-phosphate:NAD+ 5-oxidoreductase (EC 1.1.1.17), encoded by QXZ19742.1.
- D-mannose-6-phosphate ⇌ D-fructose-6-phosphate in the cytosol. D-mannose-6-phosphate aldose-ketose-isomerase (EC 5.3.1.8), encoded by QXZ18077.1 or QXZ21269.1 or QXZ21287.1.
- D-glucose-6-phosphate ⇌ D-fructose-6-phosphate in the cytosol. D-glucose-6-phosphate aldose-ketose-isomerase (EC 5.3.1.9), encoded by QXZ19654.1.
- Maltose + Maltohexaose ⇌ D-Glucose + Maltoheptaose in the cytosol. Amylomaltase (maltohexaose) (EC 2.4.1.25), encoded by QXZ20178.1.
- Maltoheptaose + Phosphate ⇌ Glucose-1-phosphate + Maltohexaose in the cytosol. Maltodextrin phosphorylase (maltoheptaose), encoded by QXZ20177.1.
- Phosphate + Maltopentaose ⇌ Glucose-1-phosphate + Maltotetraose in the cytosol. Maltodextrin phosphorylase (maltopentaose), encoded by QXZ20177.1.
- Phosphate + Glycogen ⇌ Glucose-1-phosphate + glycogen(n-1) in the cytosol. 1,4-alpha-glucan-branching enzyme, encoded by QXZ20177.1.
- Phosphate + Maltohexaose ⇌ Glucose-1-phosphate + Maltopentaose in the cytosol. Maltodextrin phosphorylase (maltohexaose), encoded by QXZ20177.1.
- glycogen(n-1) + ADPglucose ⇌ Glycogen + ADP in the cytosol. glycogen synthase (ADPGlc) (EC 2.4.1.21), encoded by QXZ21561.1.
- Bis(5'-adenosyl) pentaphosphate + H2O ⇌ ATP + ADP in the cytosol. P1,P5-bis(5'-adenosyl)pentaphosphate nucleotidohydrolase (ATP-forming) (EC 3.6.1.61), encoded by QXZ19291.1.
- 8-methyl-3-hydroxy-decanoyl-ACP ⇌ 8-methyl-trans-dec-2-enoyl-ACP + H2O in the cytosol. 8-methyl-3-hydroxy-decanoyl-ACP hydro-lyase (EC 4.2.1.0), encoded by QXZ18497.1.
- NADH + H+ + 8-methyl-trans-dec-2-enoyl-ACP → 8-methyl-decanoyl-ACP + NAD in the cytosol. 8-methyl-trans-dec-2-enoyl-ACP:NAD+ oxidoreductase (A-specific) (EC 1.3.1.0), encoded by QXZ17724.1.
- S-Adenosyl-L-methionine + Tetrahydropteroyltri-L-glutamate → S-Adenosyl-homocysteine + 5-Methyltetrahydropteroyltri-L-glutamate + H+ in the cytosol. Methyltransferase (EC 2.1.1.-), encoded by QXZ20047.1 or QXZ17786.1.
- trans-Aconitate + S-Adenosyl-L-methionine ⇌ (E)-3-(Methoxycarbonyl)pent-2-enedioate + S-Adenosyl-homocysteine in the cytosol. S-adenosyl-L-methionine:(E)-prop-1-ene-1,2,3-tricarboxylate 2'-O-methyltransferase (EC 2.1.1.144), encoded by QXZ17893.1.
- 1,2-Diacyl-sn-glycerol ditetradec-7-enoyl + ATP → 1,2-ditetradec-7-enoyl-sn-glycerol 3-phosphate + ADP in the cytosol. diacylglycerol kinase (n-C14:1) (EC 2.7.1.107), encoded by QXZ19641.1.
- CTP + 1,2-ditetradec-7-enoyl-sn-glycerol 3-phosphate → CDP-1,2-ditetradec-7-enoylglycerol + PPi + H+ in the cytosol. CDP-diacylglycerol synthetase (n-C14:1) (EC 2.7.7.41), encoded by QXZ19183.1.
- H2O + CDP-1,2-ditetradec-7-enoylglycerol → CMP + H+ + 1,2-ditetradec-7-enoyl-sn-glycerol 3-phosphate in the cytosol. CDP-Diacylglycerol pyrophostatase (n-C14:1) (EC 3.6.1.26), encoded by QXZ19962.1.
- 1,2-Dianteisoheptadecanoyl-sn-glycerol + ATP ⇌ 1,2-dianteisoheptadecanoyl-sn-glycerol 3-phosphate + ADP in the cytosol. anteisoheptadecanoyl-Diacylglycerol kinase (EC 2.7.1.107), encoded by QXZ19641.1.
- CTP + 1,2-dianteisoheptadecanoyl-sn-glycerol 3-phosphate → PPi + H+ + CDP-1,2-dianteisoheptadecanoylglycerol in the cytosol. anteisoheptadecanoyl-phosphatidate cytidylyltransferase (EC 2.7.7.41), encoded by QXZ19183.1.
- 5-methyl-3-hydroxy-hexanoyl-ACP ⇌ 5-methyl-trans-hex-2-enoyl-ACP + H2O in the cytosol. 5-methyl-3-hydroxy-hexanoyl-ACP hydro-lyase (EC 4.2.1.0), encoded by QXZ18497.1 or QXZ19178.1.
- NADH + H+ + 5-methyl-trans-hex-2-enoyl-ACP → 5-methyl-hexanoyl-ACP + NAD in the cytosol. 5-methyl-trans-hex-2-enoyl-ACP:NAD+ oxidoreductase (A-specific) (EC 1.3.1.0), encoded by QXZ17724.1.
- FMNH2 + Sulfoacetate + O2 → Glyoxalate + FMN + H2O + H+ + Sulfite in the cytosol. FMNH2-dependent monooxygenase (sulfoacetate), encoded by QXZ18509.1.
- H2O + NAD + Glyoxalate ⇌ Oxalate + NADH + 2 H+ in the cytosol. aldehyde dehydrogenase (glyoxylate, NAD), encoded by QXZ21236.1.
- NH3 + Glyoxalate → H2O + Iminoglycine in the cytosol. RXN-13329, no gene assigned.
- 7-methyl-3-hydroxy-octanoyl-ACP ⇌ H2O + 7-methyl-trans-oct-2-enoyl-ACP in the cytosol. 7-methyl-3-hydroxy-octanoyl-ACP hydro-lyase (EC 4.2.1.0), encoded by QXZ19178.1 or QXZ18497.1.
- 7-methyl-trans-oct-2-enoyl-ACP + NADH + H+ → 7-methyl-octanoyl-ACP + NAD in the cytosol. 7-methyl-trans-oct-2-enoyl-ACP:NAD+ oxidoreductase (A-specific) (EC 1.3.1.0), encoded by QXZ17724.1.
- Acetyl-CoA + Spermidine → N8-Acetylspermidine + CoA + H+ in the cytosol. Spermidine acetyltransferase (N8) (EC 2.3.1.57), encoded by QXZ17982.1.
- Arsenate + 2 GSH + H+ ⇌ Oxidized glutathione + Arsenite + H2O in the cytosol. arsenate reductase, encoded by QXZ18405.1.
- Selenomethionine + H2O + ATP → Se-Adenosylselenomethionine + Phosphate + PPi + H+ in the cytosol. ATP:L-selenomethione S-adenosyltransferase (EC 2.5.1.6), encoded by QXZ20616.1.
- O2 + L-Malate → H2O2 + Oxaloacetate in the cytosol. (S)-Malate:oxygen oxidoreductase (EC 1.1.3.3), encoded by QXZ21607.1.
- TTP + NAD → dTDP + NADP + H+ in the cytosol. NAD kinase (dTTP) (EC 2.7.1.23), encoded by QXZ20859.1.
- 24 UDP-N-acetylglucosamine + Palmitoyllipoteichoic acid (n=24), linked, unsubstituted ⇌ Palmitoyllipoteichoic acid (n=24), linked, N-acetyl-D-glucosamine + 24 UDP in the cytosol. palmitoyl-lipoteichoic acid synthesis (n=24), linked, N-acetylglucosamine substituted (EC 2.7.8.-), encoded by QXZ20013.1.
- gly-pro-L + H2O → Glycine + L-Proline in the cytosol. methionyl aminopeptidase, encoded by QXZ18624.1 or QXZ20932.1 or QXZ18512.1 or QXZ18471.1 or QXZ19190.1 or QXZ20962.1 or QXZ20352.1 or QXZ18624.1.
- L-Proline + Ubiquinone-8 → H+ + 1-Pyrroline-5-carboxylate + Ubiquinol-8 in the cytosol. proline oxidase (EC 1.5.1.2), encoded by QXZ18440.1.
- fa4 + ATP + CoA → PPi + AMP + fa4coa in the cytosol. FACOAL150(anteiso) (EC 6.2.1.3), encoded by QXZ21499.1 or QXZ18064.1.
- Undecaprenyl diphospho N-acetyl-glucosamine + UDP-N-acetyl-D-mannosaminouronate ⇌ Undecaprenyl-diphospho-N-acetylglucosamine-N-acetylmannosaminuronate + UDP in the cytosol. UDP-N-acetyl-D-mannosaminuronic acid transferase, encoded by QXZ20022.1.
- N-Acetyl-D-glucosamine(anhydrous)N-Acetylmuramyl-tetrapeptide + H2O ⇌ N-Acetyl-D-glucosamine + 1,6-anhydrous-N-Acetylmuramyl-tetrapeptide in the cytosol. N-Acetyl-D-glucosamine(anhydrous)N-Acetylmuramyl-tetrapeptide beta -1,4-N-acetylglucosaminidase, encoded by QXZ21721.1 or QXZ18364.1.
- H2O + 1,6-anhydrous-N-Acetylmuramyl-tetrapeptide ⇌ L-alanine-D-glutamate-meso-2,6-diaminoheptanedioate-D-alanine + 1,6-anhydrous-N-Acetylmuramate in the cytosol. anhydrous-N-Acetylmuramyl-tetrapeptide amidase, encoded by QXZ19237.1 or QXZ18575.1 or QXZ20701.1 or QXZ20989.1 or QXZ19526.1 or QXZ18575.1.
- UDP-MurNAc + L-alanine-D-glutamate-meso-2,6-diaminoheptanedioate-D-alanine + ATP → UDP-N-acetylmuramoyl-L-alanyl-D-gamma-glutamyl-meso-2,6-diaminopimelate-D-alanine + ADP + Phosphate + H+ in the cytosol. UDP-N-acetylmuramate:L-alanyl-gamma-D-glutamyl-meso-diaminopimelate-D-alanine ligase, encoded by QXZ19467.1.
- H2O + UDP-N-acetylmuramoyl-L-alanyl-D-gamma-glutamyl-meso-2,6-diaminopimelate-D-alanine ⇌ UDP-N-acetylmuramoyl-L-alanyl-D-gamma-glutamyl-meso-2-6-diaminopimelate + D-Alanine in the cytosol. UDP-N-acetylmuramoyl-L-alanyl-D-gamma-glutamyl-meso-2,6-diaminopimelate-D-alanine L,D-carboxypeptidase, encoded by QXZ21513.1.
- two linked disacharide pentapeptide and tetrapeptide murein units (uncrosslinked, middle of chain) + H2O ⇌ D-Alanine + two linked disacharide tetrapeptide murein units (uncrosslinked, middle of chain) in the cytosol. murein D,D-carboxypeptidase (murein5p4p) (periplasm) (EC 3.4.16.4), encoded by QXZ18774.1 or QXZ18616.1 or QXZ20384.1 or QXZ21619.1.
- H2O + two disacharide linked murein units, pentapeptide crosslinked tetrapeptide (A2pm->D-ala) (middle of chain) ⇌ D-Alanine + two disacharide linked murein units, tetrapeptide corsslinked tetrapeptide (A2pm->D-ala) (middle of chain) in the cytosol. murein D,D-carboxypeptidase (murein5px4p) (periplasm) (EC 3.4.16.4), encoded by QXZ18774.1 or QXZ18616.1 or QXZ20384.1 or QXZ21619.1.
- two disacharide linked murein units, tetrapeptide corsslinked tetrapeptide (A2pm->D-ala) (middle of chain) + H2O ⇌ two linked disacharide tetrapeptide murein units (uncrosslinked, middle of chain) in the cytosol. murein D,D-endopeptidase (murein4px4p) (periplasm), encoded by QXZ18774.1 or QXZ18616.1 or QXZ20384.1 or QXZ21619.1 or QXZ21172.1.
- H2O + N-Acetyl-D-glucosamine(anhydrous)N-Acetylmuramyl-tetrapeptide ⇌ L-alanine-D-glutamate-meso-2,6-diaminoheptanedioate-D-alanine + N-Acetyl-D-glucosamine(anhydrous)N-Acetylmuramic acid in the cytosol. N-Acetyl-D-glucosamine(anhydrous)N-Acetylmuramyl-tetrapeptide amidase, encoded by QXZ20701.1 or QXZ20989.1 or QXZ19526.1 or QXZ18575.1 or QXZ19237.1 or QXZ18575.1.
- N-Acetyl-D-glucosamine(anhydrous)N-Acetylmuramyl-tripeptide + H2O ⇌ L-alanine-D-glutamate-meso-2,6-diaminoheptanedioate + N-Acetyl-D-glucosamine(anhydrous)N-Acetylmuramic acid in the cytosol. N-Acetyl-D-glucosamine(anhydrous)N-Acetylmuramyl-tripeptide amidase, encoded by QXZ19237.1 or QXZ18575.1 or QXZ20701.1 or QXZ20989.1 or QXZ19526.1 or QXZ18575.1.
- 1,6-anhydrous-N-Acetylmuramyl-tripeptide + H2O ⇌ L-alanine-D-glutamate-meso-2,6-diaminoheptanedioate + 1,6-anhydrous-N-Acetylmuramate in the cytosol. anhydrous-N-Acetylmuramyl-tripeptide amidase, encoded by QXZ19237.1 or QXZ18575.1 or QXZ20701.1 or QXZ20989.1 or QXZ19526.1 or QXZ18575.1.
- 1,6-anhydrous-N-Acetylmuramate + H2O + ATP → MurNAc 6-phosphate + ADP in the cytosol. 1,6-anhydrous-N-Acetylmuramate kinase, encoded by QXZ18099.1.
- (R)-3-Hydroxyacyl-[acyl-carrier protein] ⇌ H2O + But-2-enoyl-[acyl-carrier protein] in the cytosol. 3-hydroxyacyl-[acyl-carrier-protein] dehydratase (n-C4:0) (EC 4.2.1.58), encoded by QXZ18497.1.
- L-Lactate + Ubiquinone-8 → Pyruvate + Ubiquinol-8 in the cytosol. lactate oxidation (EC 1.1.2.3), encoded by QXZ17908.1 or QXZ19748.1.
- 1,2-Diisopentadecanoyl-sn-glycerol + ATP ⇌ 1,2-diisopentadecanoyl-sn-glycerol 3-phosphate + ADP in the cytosol. isopentadecanoyl-Diacylglycerol kinase (EC 2.7.1.107), encoded by QXZ19641.1.
- CTP + 1,2-diisopentadecanoyl-sn-glycerol 3-phosphate → PPi + H+ + CDP-1,2-diisopentadecanoylglycerol in the cytosol. isopentadecanoyl-phosphatidate cytidylyltransferase (EC 2.7.7.41), encoded by QXZ19183.1.
- Anteisopentadecanoyllipoteichoic acid (n=24), linked, unsubstituted + 24 UDP-N-acetylglucosamine ⇌ Anteisopentadecanoyllipoteichoic acid (n=24), linked, N-acetyl-D-glucosamine + 24 UDP in the cytosol. anteisopentadecanoyl-lipoteichoic acid synthesis (n=24), linked, N-acetylglucosamine substituted (EC 2.7.8.-), encoded by QXZ20013.1.
- 1,2-Diacyl-sn-glycerol dihexadecanoyl + ATP → 1,2-dihexadecanoyl-sn-glycerol 3-phosphate + ADP in the cytosol. diacylglycerol kinase (n-C16:0) (EC 2.7.1.107), encoded by QXZ19641.1.
- CTP + 1,2-dihexadecanoyl-sn-glycerol 3-phosphate → PPi + H+ + CDP-1,2-dihexadecanoylglycerol in the cytosol. CDP-diacylglycerol synthetase (n-C16:0) (EC 2.7.7.41), encoded by QXZ19183.1.
- H2O + CDP-1,2-dihexadecanoylglycerol → CMP + H+ + 1,2-dihexadecanoyl-sn-glycerol 3-phosphate in the cytosol. CDP-Diacylglycerol pyrophostatase (n-C16:0) (EC 3.6.1.26), encoded by QXZ19962.1.
- 14-methyl-trans-pentadec-2-enoyl-ACP + NADH + H+ → 14-methyl-pentadecanoyl-ACP + NAD in the cytosol. 14-methyl-trans-pentadec-2-enoyl-ACP:NAD+ oxidoreductase (A-specific) (EC 1.3.1.0), encoded by QXZ17724.1.
- Undecaprenyl-diphospho-N-acetylmuramoyl-(N-acetylglucosamine)-L-alanyl-D-glutamyl-L-lysyl-D-alanyl-D-alanine + ATP + NH3 → Undecaprenyl-diphospho-N-acetylmuramoyl-(N-acetylglucosamine)-L-alanyl-D-glutaminyl-L-lysyl-D-alanyl-D-alanine + ADP + Phosphate + H+ in the cytosol. Undecaprenyl-diphospho-N-acetylmuramoyl-(N-acetylglucosamine)- (EC 6.3.1.2), encoded by QXZ19914.1.
- 10-methyl-trans-undec-2-enoyl-ACP + NADH + H+ → 10-methyl-undecanoyl-ACP + NAD in the cytosol. 10-methyl-trans-undec-2-enoyl-ACP:NAD+ oxidoreductase (A-specific) (EC 1.3.1.0), encoded by QXZ17724.1.
- 6-methyl-trans-hept-2-enoyl-ACP + NADH + H+ → 6-methyl-heptanoyl-ACP + NAD in the cytosol. 6-methyl-trans-hept-2-enoyl-ACP:NAD+ oxidoreductase (A-specific) (EC 1.3.1.0), encoded by QXZ17724.1.